One subsystem of iteration3_140601_iDM2014 (dmccloskey/SBaaS), a genome-scale metabolic model of Escherichia coli str. K-12 substr. MG1655: 8 reactions and 10 genes.

1. Isocitrate lyase, EC 4.1.3.1
   Isocitrate -> Glyoxylate + Succinate  (cytoplasm)
   Genes: aceA

2. malate synthase, EC 2.3.3.9
   H2O + Glyoxylate + Acetyl-CoA -> CoA + L-Malate + H+  (cytoplasm)
   Genes: aceB or glcB

3. malic enzyme (NAD), EC 1.1.1.38, 1.1.1.39
   NAD+ + L-Malate -> CO2 + NADH + Pyruvate  (cytoplasm)
   Genes: maeA

4. malic enzyme (NADP), EC 1.1.1.40
   NADP+ + L-Malate -> CO2 + Pyruvate + NADPH  (cytoplasm)
   Genes: maeB

5. inorganic diphosphatase, EC 3.6.1.1
   Diphosphate + H2O -> 2 Phosphate + H+  (cytoplasm)
   Genes: umpG or ppa or ppx

6. inorganic triphosphatase, EC 3.6.1.25
   H2O + Inorganic triphosphate -> Phosphate + Diphosphate + H+  (cytoplasm)
   Genes: ppx or umpG

7. phosphoenolpyruvate carboxylase, EC 4.1.1.31
   CO2 + H2O + Phosphoenolpyruvate -> Oxaloacetate + Phosphate + H+  (cytoplasm)
   Genes: ppc

8. phosphoenolpyruvate carboxykinase, EC 4.1.1.49
   Oxaloacetate + ATP -> CO2 + Phosphoenolpyruvate + ADP  (cytoplasm)
   Genes: pck

Genes: aceA, aceB, glcB, maeA, maeB, umpG, ppa, ppx, ppc, pck

Subsystem: Anaplerotic Reactions